One subsystem of AGORA 1.03 Fusobacterium varium ATCC 27725, a genome-scale metabolic model of Fusobacterium varium ATCC 27725: 11 reactions and 10 genes.

1. adenylsuccinate lyase, EC 4.3.2.2
   N6-(1,2-Dicarboxyethyl)-AMP <=> AMP + Fumarate  (cytosol)
   Genes: 469618.3.peg.1140

2. adenylosuccinate lyase, EC 4.3.2.2
   (S)-2-[5-Amino-1-(5-phospho-D-ribosyl)imidazole-4-carboxamido]succinate <=> 5-Amino-1-(5-Phospho-D-ribosyl)imidazole-4-carboxamide + Fumarate  (cytosol)
   Genes: 469618.3.peg.1140

3. Phosphoribosylaminoimidazolecarboxamide Formyltransferase, EC 2.1.2.3
   10-Formyltetrahydrofolate + 5-Amino-1-(5-Phospho-D-ribosyl)imidazole-4-carboxamide <=> 5-Formamido-1-(5-phospho-D-ribosyl)imidazole-4-carboxamide + 5,6,7,8-Tetrahydrofolate  (cytosol)
   Genes: 469618.3.peg.2760

4. IMP Cyclohydrolase, EC 2.1.2.3, 3.5.4.10
   H2O + IMP <=> 5-Formamido-1-(5-phospho-D-ribosyl)imidazole-4-carboxamide  (cytosol)
   Genes: 469618.3.peg.2760

5. Glutamine Phosphoribosyldiphosphate Amidotransferase, EC 2.4.2.14
   L-glutamine + H2O + 5-Phospho-alpha-D-ribose 1-diphosphate => L-glutamate(1-) + Diphosphate + 5-Phospho-beta-D-ribosylamine  (cytosol)
   Genes: 469618.3.peg.2763

6. phosphoribosylglycinamide synthetase
   ATP + Glycine + 5-Phospho-beta-D-ribosylamine => ADP + N1-(5-Phospho-D-ribosyl)glycinamide + H+ + phosphate  (cytosol)
   Genes: 469618.3.peg.2759

7. phosphoribosylglycinamide formyltransferase, irreversible
   10-Formyltetrahydrofolate + N1-(5-Phospho-D-ribosyl)glycinamide => N2-Formyl-N1-(5-phospho-D-ribosyl)glycinamide + H+ + 5,6,7,8-Tetrahydrofolate  (cytosol)
   Genes: 469618.3.peg.2761

8. Phosphoribosylformylglycinamidine Synthase, EC 6.3.5.3
   ATP + N2-Formyl-N1-(5-phospho-D-ribosyl)glycinamide + L-glutamine + H2O => ADP + 2-(Formamido)-N1-(5-phospho-D-ribosyl)acetamidine + L-glutamate(1-) + H+ + phosphate  (cytosol)
   Genes: 469618.3.peg.2766

9. phosphoribosylaminoimidazole synthase, EC 6.3.3.1
   ATP + 2-(Formamido)-N1-(5-phospho-D-ribosyl)acetamidine => ADP + 5-amino-1-(5-phospho-D-ribosyl)imidazole + 2 H+ + phosphate  (cytosol)
   Genes: 469618.3.peg.2762

10. Phosphoribosylaminoimidazole carboxylase
   5-amino-1-(5-phospho-D-ribosyl)imidazole + ATP + Bicarbonate => 5-amino-1-(5-phospho-D-ribosyl)imidazole-4-carboxylate + ADP + H+ + phosphate  (cytosol)
   Genes: 469618.3.peg.2765

11. phosphoribosylaminoimidazolesuccinocarboxamide synthase, EC 6.3.2.6
   5-amino-1-(5-phospho-D-ribosyl)imidazole-4-carboxylate + L-aspartate(1-) + ATP => (S)-2-[5-Amino-1-(5-phospho-D-ribosyl)imidazole-4-carboxamido]succinate + ADP + H+ + phosphate  (cytosol)
   Genes: 469618.3.peg.2764 or 469618.3.peg.956

Subsystem: Purine synthesis